One subsystem of SRR9206339.asm1 (Gibbons-Lab/2021_microbiome_course_data), a genome-scale metabolic model of an organism or community that the file does not name: 3 reactions and 4 genes.
The model file names no subsystems; reactions are grouped by the subsystem or pathway that their identifiers have in BiGG, VMH, KEGG or MetaCyc, so a group may be only a fragment of its pathway.

1. Acid phosphatase (FMN), EC 3.1.3.102, 3.1.3.2
   FMN C17H19N4O9P + H2O → Phosphate + Riboflavin C17H20N4O6  (cytosol)
   Genes: k141_36_55 or k141_62_63

2. GTP cyclohydrolase II
   GTP + 3 H2O → 2 5 Diamino 6 hydroxy 4 5 phosphoribosylamino pyrimidine + Formate + 2 H+ + Diphosphate  (cytosol)
   Genes: k141_57_108

3. Diaminohydroxyphosphoribosylaminopyrimidine deaminase
   2 5 Diamino 6 hydroxy 4 5 phosphoribosylamino pyrimidine + H2O + H+ → 5-Amino-6-(5'-phosphoribosylamino)uracil + Ammonium  (cytosol)
   Genes: k141_64_35

Genes: k141_36_55, k141_62_63, k141_64_35, k141_57_108

Subsystem: Riboflavin metabolism